AGORA2 Escherichia coli str K 12 substr MDS42: Methionine and cysteine metabolism
Organism: Escherichia coli str K 12 substr MDS42
20 reactions and 21 genes.

1. Methyltransferase (5MTHCYST), EC 2.1.1.-
   5 Methyltetrahydropteroyltri L glutamate + S-Adenosyl-L-homocysteine + H+ <=> S-Adenosyl-L-methionine + Tetrahydropteroyltri L glutamate  (cytosol)
   Genes: ECMDS42_RS16735

2. S-adenosylhomocysteine nucleosidase reversible (AHCYSNS_r), EC 3.2.2.9
   S-Adenosyl-L-homocysteine + H2O <=> Adenine + S-Ribosyl-L-homocysteine  (cytosol)
   Genes: ECMDS42_RS00760 and ECMDS42_RS00760

3. S-ribosylhomocysteine cleavage enzyme (RHCCE), EC 4.4.1.21
   S-Ribosyl-L-homocysteine => 4,5-dihydroxy-2,3-pentanedione + L-homocysteine  (cytosol)
   Genes: ECMDS42_RS11230

4. Cystathionine Beta-Synthase (CYSTS), EC 4.2.1.22
   L-homocysteine + L-serine => L-cystathionine + H2O  (cytosol)
   Genes: 1110693.3.1949_5.peg or 1110693.3.1957_7.peg

5. cystathionine b-lyase (CYSTL), EC 4.4.1.8
   L-cystathionine + H2O => L-homocysteine + Ammonium + Pyruvate  (cytosol)
   Genes: ECMDS42_RS12715

6. Methionine Synthase (METS), EC 2.1.1.13
   5-Methyltetrahydrofolate + L-homocysteine => H+ + L-methionine + 5,6,7,8-Tetrahydrofolate  (cytosol)
   Genes: 1110693.3.3445.peg

7. Methionine Adenosyltransferase (METAT), EC 2.5.1.6
   ATP + H2O + L-methionine => S-Adenosyl-L-methionine + phosphate + Diphosphate  (cytosol)
   Genes: ECMDS42_RS12490

8. L-methionine-S-oxide reductase, reversible (METSOXR1r), EC 1.8.4.13, 1.8.4.14
   L-Methionine Sulfoxide + Reduced thioredoxin <=> H2O + L-methionine + Oxidized thioredoxin  (cytosol)
   Genes: ECMDS42_RS18785

9. cysteine synthase (Thiosulfate) (CYSS3r), EC 2.5.1.47
   O-Acetyl-L-serine + Reduced thioredoxin + thiosulfate(2-) <=> Acetate + L-cysteine + H+ + Sulfite + Oxidized thioredoxin  (cytosol)
   Genes: ECMDS42_RS10065

10. Cysteine Desulfhydrase (CYSDS), EC 4.4.1.1
   L-cysteine + H2O => Hydrogen sulfide + Ammonium + Pyruvate  (cytosol)
   Genes: ECMDS42_RS12715

11. cysteine synthase (CYSS), EC 2.5.1.47
   O-Acetyl-L-serine + Hydrogen sulfide => Acetate + L-cysteine + H+  (cytosol)
   Genes: 1110693.3.1949_5.peg or 1110693.3.1957_7.peg

12. O-Acetyl-L-homoserine succinate-lyase (adding cysteine) (METB1), EC 2.5.1.48
   O-Acetyl-L-homoserine + L-cysteine => Acetate + L-cystathionine + H+  (cytosol)
   Genes: 1110693.3.3371.peg

13. O-succinylhomoserine lyase reversible (SHSL1r), EC 4.2.99.9
   L-cysteine + O-Succinyl-L-homoserine <=> L-cystathionine + H+ + Succinate  (cytosol)
   Genes: ECMDS42_RS17300

14. O-succinylhomoserine lyase (elimination), reversible (SHSL4r), EC 4.2.99.9
   H2O + O-Succinyl-L-homoserine <=> 2-Oxobutanoate + H+ + Ammonium + Succinate  (cytosol)
   Genes: ECMDS42_RS17300

15. 5 methyltetrahydropteroyltriglutamate homocysteine S methyltransferase (MTHPTGHM), EC 2.1.1.14
   5 Methyltetrahydropteroyltri L glutamate + L-homocysteine => L-methionine + Tetrahydropteroyltri L glutamate  (cytosol)
   Genes: 1110693.3.3255_18.peg

16. homoserine O-succinyltransferase (HSST), EC 2.3.1.46
   L-homoserine + Succinyl-CoA => CoA + O-Succinyl-L-homoserine  (cytosol)
   Genes: 1110693.3.3438.peg

17. RE3009C
   Phosphoadenosine phosphosulfate + Reduced thioredoxin => 2 H+ + adenosine 3,5-bismonophosphate(4-) + Sulfite + Oxidized thioredoxin  (cytosol)
   Genes: unknown gene and ECMDS42_RS11620

18. Serine acetyltransferase (EC 2.3.1.30) (SERATi)
   Acetyl-CoA + L-serine => O-Acetyl-L-serine + CoA  (cytosol)
   Genes: 1110693.3.262_4.peg or 1110693.3.3042_1.peg

19. 2-keto-4-methylthiobutyrate transamination (UNK3), EC 2.6.1.5, 2.6.1.57
   2-keto-4-methylthiobutyrate + L-glutamate => 2-Oxoglutarate + L-methionine  (cytosol)
   Genes: ECMDS42_RS02360

20. L-Serine Ammonia-Lyase Ec:4.3.1.17 (r0060)
   L-serine => Ammonium + Pyruvate  (cytosol)
   Genes: (ECMDS42_RS07645 or ECMDS42_RS13215 or ECMDS42_RS11800) and (ECMDS42_RS07645 or ECMDS42_RS13215 or ECMDS42_RS11800)